Organism: Fusobacterium mortiferum ATCC 9817
Category: Metabolite Pathway / Metabolic
Propagated by homology from SMP0290488

## Description
The benzoate catabolism pathway is a key metabolic pathway that allows bacteria to utilize benzoate as a carbon source and involves the conversion of benzoate into intermediates that can enter the citric acid cycle. The benABCD operon responsible contains 4 genes benA, benB, benC, benD. The operon is activated by the benM gene which encodes for a transcriptional regulator and is outside of this operon. This operon is activated in the presence of benzoate, which binds to the transcriptional regulator, enhancing its ability to bind the promoter and facilitate RNA polymerase recruitment, thus initiating transcription. benA encodes benzoate 1,2-dioxygenase alpha subunit, which is part of the enzyme complex that catalyzes the initial dioxygenation of benzoate to form catechol which enters the catechil ortho-cleavage pathway and eventually feeds the TCA cycle. benB encodes benzoate 1,2-dioxygenase beta subunit, which works in conjunction with BenA to catalyze the same reaction. benC encodes a reductase that reduces NAD to NADH which is required in the BenAB complex for the dioxygenation reaction to form dihydrodiol. benD encodes cis-1,2-dihydroxycyclohexa-3,5-diene-1-carboxylate dehydrogenase, which converts the intermediate product (dihydrodiol) into catechol. Additionally, the operon is influenced by benK and benP which are also outside of the operon and encode for membrane transporters involved in the uptake of benzoate into the cell.

Pathway: Benzoate Catabolism Pathway (benABCD Operon Activation) (SMP0542107)